Transport [erm, n] in Saccharomyces cerevisiae S288C
Subsystem of Model Exported from COBRA Toolbox (hongzhonglu/yeast_GEM_multi_omics_analysis), a genome-scale metabolic model of Saccharomyces cerevisiae S288C. It holds 8 reactions.

reaction | equation | compartment | EC | gene rule | PMID
1-phosphatidyl-1D-myo-inositol (1-16:0, 2-16:1) transport, ER membrane-nucleus | 1-phosphatidyl-1D-myo-inositol (1-16:0, 2-16:1) (s_3118) ⇌ 1-phosphatidyl-1D-myo-inositol (1-16:0, 2-16:1) (s_3376) | cytoplasm | - | - | -
1-phosphatidyl-1D-myo-inositol (1-16:1, 2-16:1) transport, ER membrane-nucleus | 1-phosphatidyl-1D-myo-inositol (1-16:1, 2-16:1) (s_3119) ⇌ 1-phosphatidyl-1D-myo-inositol (1-16:1, 2-16:1) (s_3378) | cytoplasm | - | - | -
1-phosphatidyl-1D-myo-inositol (1-18:0, 2-16:1) transport, ER membrane-nucleus | 1-phosphatidyl-1D-myo-inositol (1-18:0, 2-16:1) (s_3120) ⇌ 1-phosphatidyl-1D-myo-inositol (1-18:0, 2-16:1) (s_3380) | cytoplasm | - | - | -
1-phosphatidyl-1D-myo-inositol (1-18:1, 2-16:1) transport, ER membrane-nucleus | 1-phosphatidyl-1D-myo-inositol (1-18:1, 2-16:1) (s_3121) ⇌ 1-phosphatidyl-1D-myo-inositol (1-18:1, 2-16:1) (s_3382) | cytoplasm | - | - | -
1-phosphatidyl-1D-myo-inositol (1-16:0, 2-18:1) transport, ER membrane-nucleus | 1-phosphatidyl-1D-myo-inositol (1-16:0, 2-18:1) (s_3122) ⇌ 1-phosphatidyl-1D-myo-inositol (1-16:0, 2-18:1) (s_3384) | cytoplasm | - | - | -
1-phosphatidyl-1D-myo-inositol (1-16:1, 2-18:1) transport, ER membrane-nucleus | 1-phosphatidyl-1D-myo-inositol (1-16:1, 2-18:1) (s_3123) ⇌ 1-phosphatidyl-1D-myo-inositol (1-16:1, 2-18:1) (s_3386) | cytoplasm | - | - | -
1-phosphatidyl-1D-myo-inositol (1-18:0, 2-18:1) transport, ER membrane-nucleus | 1-phosphatidyl-1D-myo-inositol (1-18:0, 2-18:1) (s_3124) ⇌ 1-phosphatidyl-1D-myo-inositol (1-18:0, 2-18:1) (s_3388) | cytoplasm | - | - | -
1-phosphatidyl-1D-myo-inositol (1-18:1, 2-18:1) transport, ER membrane-nucleus | 1-phosphatidyl-1D-myo-inositol (1-18:1, 2-18:1) (s_3125) ⇌ 1-phosphatidyl-1D-myo-inositol (1-18:1, 2-18:1) (s_3390) | cytoplasm | - | - | -